Exchange reactions in Synechocystis sp. PCC 6803
Subsystem of all_models_refined (auz107/DS_Lab), a genome-scale metabolic model of Synechocystis sp. PCC 6803. It holds 49 reactions.

Boundary reactions, extracellular space, both ways: H2O; O2; D-Glucose; Nitrate; potassium; Sulfate; Phosphate; Molybdate; Fe3+; Fe2+; Sodium; Mn2+; magnesium; Cu2+; Zinc; Co2+; nickel; Calcium; H+.

Boundary reactions, extracellular space, leaves the system: D-Fructose; L-Glutamate; Bicarbonate; CO2; L-Alanine; L-Arginine; Glycine; L-Glutamine; L-Histidine; L-Leucine; L-Lysine; L-Proline; L-Serine; Urea; Ammonium; Putrescine; Spermidine; Acetate; Cyanate; Pyruvate; Fumarate; Succinate; Citrate; H2; Carbon monoxide; 2-Oxoglutarate; L-Malate; 2-(beta-D-Glucosyl)-sn-glycerol; Sucrose.

Boundary reactions, extracellular space, closed by default: Photon.